One subsystem of 1262989.0 (lanl/friendlyNets), a genome-scale metabolic model of Firmicutes bacterium CAG:94: 8 reactions and 5 genes.
The model file names no subsystems; reactions are grouped by the subsystem or pathway that their identifiers have in BiGG, VMH, KEGG or MetaCyc, so a group may be only a fragment of its pathway.

reaction | equation | compartment | EC | gene rule | PMID
5-methyltetrahydrofolate:NADP+ oxidoreductase | NADP + 5-Methyltetrahydrofolate ⇌ NADPH + 5-10-Methylenetetrahydrofolate + H+ | cytosol | 1.5.1.20 | CDD31154.1 | -
5,10-methylenetetrahydrofolate:NADP+ oxidoreductase | NADP + 5-10-Methylenetetrahydrofolate ⇌ 5-10-Methenyltetrahydrofolate + NADPH | cytosol | 1.5.1.5 | CDD31110.1 | -
5,10-Methenyltetrahydrofolate 5-hydrolase(decyclizing) | H2O + 5-10-Methenyltetrahydrofolate ⇌ H+ + 10-Formyltetrahydrofolate | cytosol | 3.5.4.9 | CDD31110.1 | -
rxn03005 | N-Formyl-GAR + 2 H+ + Tetrahydrofolate ⇌ GAR + H2O + 5-10-Methenyltetrahydrofolate | cytosol | 2.1.2.2 | CDD28341.1 | -
S-Aminomethyldihydrolipoylprotein:(6S)-tetrahydrofolate aminomethyltransferase (ammonia-forming) | H2O + 5-10-Methenyltetrahydrofolate ⇌ 5-Formyltetrahydrofolate + H+ | cytosol | 2.1.2.10 | CDD30544.1 | -
Dihydrofolate:NADP+ oxidoreductase | Folate + NADPH + H+ → NADP + Dihydrofolate | cytosol | 1.5.1.3 | - | -
5,6,7,8-Tetrahydrofolate:NADP+ oxidoreductase | NADPH + H+ + Dihydrofolate → NADP + Tetrahydrofolate | cytosol | 1.5.1.3 | - | -
Formate:tetrahydrofolate ligase (ADP-forming) | ATP + Formate + Tetrahydrofolate → ADP + Phosphate + 10-Formyltetrahydrofolate | cytosol | 6.3.4.3 | CDD31102.1 | -

Subsystem: One carbon pool by folate